One subsystem of SRR9222056.asm1 (Gibbons-Lab/2021_microbiome_course_data), a genome-scale metabolic model of an organism or community that the file does not name: 5 reactions and 4 genes.
The model file names no subsystems; reactions are grouped by the subsystem or pathway that their identifiers have in BiGG, VMH, KEGG or MetaCyc, so a group may be only a fragment of its pathway.

reaction | equation | compartment | EC | gene rule | PMID
Geranylgeranyltranstransferase | Geranylgeranyl diphosphate + Isopentenyl diphosphate => All trans Pentaprenyl diphosphate + Diphosphate | cytosol | 2.5.1.81 | k79_108_77 or k79_110_36 or k79_21_46 | -
Trans pentaprenyltranstransferase | Isopentenyl diphosphate + All trans Pentaprenyl diphosphate => All trans Hexaprenyl diphosphate + Diphosphate | cytosol | 2.5.1.- | k79_108_77 or k79_110_36 | -
Hydroxymethylglutaryl-CoA lyase | Hydroxymethylglutaryl CoA => Acetoacetate + Acetyl-CoA | cytosol | 4.1.3.4 | - | -
MECDPDH4E | 2-C-methyl-D-erythritol 2,4-cyclodiphosphate + Reduced ferredoxin + H+ <=> Oxidized ferredoxin + 1-hydroxy-2-methyl-2-(E)-butenyl 4-diphosphate + H2O | cytosol | - | k79_95_90 | -
2C-methyl-D-erythritol 2,4 cyclodiphosphate dehydratase | 2-C-methyl-D-erythritol 2,4-cyclodiphosphate + NADPH => 1-hydroxy-2-methyl-2-(E)-butenyl 4-diphosphate + H2O + NADP+ | cytosol | - | k79_95_90 | -

Subsystem: Terpenoid backbone biosynthesis